One subsystem of redball (asaldivar93/haematococcus_lacustris), a genome-scale metabolic model of an organism or community that the file does not name: 9 reactions and 5 genes.

- ADP [chloroplast] + 4 H+ [thylakoid] + Phosphate [chloroplast] => ATP [chloroplast] + 3 H+ [chloroplast] + H2O [thylakoid]. ATP synthase (EC 3.6.3.14), no gene assigned. MetaNetX MNXR96136.
- Flavin adenine dinucleotide oxidized + Succinate => Flavin adenine dinucleotide reduced + Fumarate in the chloroplast. succinate dehydrogenase (chloroplast) (EC 1.3.5.1), encoded by KAJ9514192.1 or KAJ9514766.1 or KAJ9514802.1 or KAJ9523800.1 or KAJ9523995.1. Rhea 30343; MetaNetX MNXR99636.
- 2 H+ [chloroplast] + 2 Plastocyanin(Cu2+) [thylakoid] + reduced plastoquinone [thylakoid] => 4 H+ [thylakoid] + 2 Plastocyanin(Cu+) [thylakoid] + oxidized plastoquinone [thylakoid]. cytochrome b6/f complex, no gene assigned. MetaNetX MNXR96463.
- Oxidized ferredoxin + 2 Plastocyanin(Cu+) + 2 photon (406 to 454 nm, indigo/blue) => Reduced ferredoxin + 2 Plastocyanin(Cu2+) in the thylakoid. photosystem I (blue light-activated), no gene assigned. MetaNetX MNXR103256.
- Reduced ferredoxin [thylakoid] + 2 H+ [chloroplast] + Plastocyanin(Cu2+) [thylakoid] => Oxidized ferredoxin [thylakoid] + 2 H+ [thylakoid] + Plastocyanin(Cu+) [thylakoid]. Cyclic Electron Flow, no gene assigned. MetaNetX MNXR96582.
- Oxidized ferredoxin + 2 Plastocyanin(Cu+) + 2 photon (662 to 691 nm, red) => Reduced ferredoxin + 2 Plastocyanin(Cu2+) in the thylakoid. photosystem I (red light-activated), no gene assigned. MetaNetX MNXR103257.
- Reduced ferredoxin [thylakoid] + H+ [chloroplast] + Nicotinamide adenine dinucleotide phosphate [chloroplast] => Oxidized ferredoxin [thylakoid] + Nicotinamide adenine dinucleotide phosphate - reduced [chloroplast]. ferredoxin---NADP+ reductase, no gene assigned. MetaNetX MNXR99610.
- 2 H2O + 4 photon (378 to 482 nm, violet/blue) + 2 oxidized plastoquinone => O2 (Dummy metabolite to resolve Type IV path) + 2 reduced plastoquinone in the thylakoid. photosystem II (blue light-activated), no gene assigned. MetaNetX MNXR103253.
- 2 H2O + 4 photon (659 to 684 nm, red) + 2 oxidized plastoquinone => O2 (Dummy metabolite to resolve Type IV path) + 2 reduced plastoquinone in the thylakoid. photosystem II (red light-activated), no gene assigned. MetaNetX MNXR103254.

Genes: KAJ9514192.1, KAJ9514766.1, KAJ9514802.1, KAJ9523800.1, KAJ9523995.1

Subsystem: G Photosynthesis